AGORA2 Staphylococcus epidermidis 12142587: Fatty acid biosynthesis
Organism: Staphylococcus epidermidis 12142587
3 reactions and 3 genes.

reaction | equation | compartment | EC | gene rule | PMID
3-Hydroxy-OPC4-CoA :NAD+ Oxidoreductase | 3-Hydroxy-OPC4-CoA + NAD+ <=> 3-Oxo-OPC4-CoA + H+ + NADH | cytosol | - | C775_RS0106860 or WP_017464742.1 or C775_RS0102145 | -
3-Hydroxy-OPC6-CoA:NAD+ Oxidoreductase | 3-Hydroxy-OPC6-CoA + NAD+ <=> 3-Oxo-OPC6-CoA + H+ + NADH | cytosol | - | C775_RS0106860 or WP_017464742.1 or C775_RS0102145 | -
3-Hydroxy-OPC8-CoA:NAD+ Oxidoreductase | 3-Hydroxy-OPC8-CoA + NAD+ <=> 3-Oxo-OPC8-CoA + H+ + NADH | cytosol | - | WP_017464742.1 or C775_RS0106860 or C775_RS0102145 | -